AGORA2 Curtobacterium flaccumfaciens UCD AKU: Vitamin B2 metabolism
Organism: Curtobacterium flaccumfaciens UCD AKU
14 reactions and 16 genes.

- D-ribulose 5-phosphate(2-) -> 3,4-dihydroxy-2-butanone 4-phosphate + Formate + H+ in the cytosol. 3,4-Dihydroxy-2-butanone-4-phosphate synthase (EC 4.1.99.12), encoded by 1292022.3."1563_6.peg or 1292022.3.1722_6".peg.
- 4-(1-D-Ribitylamino)-5-aminouracil + 3,4-dihydroxy-2-butanone 4-phosphate -> 6,7-Dimethyl-8-(1-D-ribityl)lumazine + 2 H2O + phosphate in the cytosol. riboflavin synthase (EC 2.5.1.9), encoded by 1292022.3.1564_8.peg.
- 2 6,7-Dimethyl-8-(1-D-ribityl)lumazine -> 4-(1-D-Ribitylamino)-5-aminouracil + Riboflavin in the cytosol. riboflavin synthase (EC 2.5.1.9), encoded by 1292022.3.1562_10.peg.
- ATP + Riboflavin -> ADP + FMN + H+ in the cytosol. Riboflavin Kinase (EC 2.7.1.26), encoded by 1292022.3.82_17_19.peg.
- ATP + FMN + H+ -> FAD + Diphosphate in the cytosol. FMN Adenylyltransferase (EC 2.7.7.2), encoded by 1292022.3.82_17_19.peg.
- FMN + H+ + NADH -> Reduced FMN + NAD+ in the cytosol. FMN reductase (EC 1.5.1.29), encoded by g.31863.CDS.1360 or g.31863.CDS.1975 or g.31863.CDS.1960.
- 4 Fe2+ + 4 H+ + O2 -> 4 Fe3+ + 2 H2O in the cytosol. Ferroxidase (EC 1.16.3.1), encoded by g.31863.CDS.507 or g.31863.CDS.2065.
- GTP + 3 H2O -> 2,5-Diamino-6-hydroxy-4-(5-phosphoribosylamino)-pyrimidine + Formate + 2 H+ + Diphosphate in the cytosol. GTP cyclohydrolase II (EC 3.5.4.25), encoded by 1292022.3."1563_6.peg or 1292022.3.1722_6".peg.
- 2,5-Diamino-6-hydroxy-4-(5-phosphoribosylamino)-pyrimidine + H2O + H+ -> 5-Amino-6-(5-phosphoribosylamino)uracil + Ammonium in the cytosol. diaminohydroxyphosphoribosylaminopyrimidine deaminase (EC 3.5.4.26), encoded by g.31863.CDS.1429 and g.31863.CDS.1429.
- 5-Amino-6-(5-phosphoribosylamino)uracil + H+ + NADPH -> 5-Amino-6-(5-phosphoribitylamino)uracil + NADP+ in the cytosol. 5-amino-6-(5-phosphoribosylamino)uracil reductase (EC 1.1.1.193), encoded by 1292022.3.1723_2_5.peg.
- GTP + 3 H2O -> 2,5-Diamino-6-(ribosylamino)-4-(3H)-pyrimidinone 5-phosphate + Formate + 2 H+ + Diphosphate in the cytosol. GTP cyclohydrolase II (25drapp) (EC 3.5.4.25), encoded by 1292022.3.peg.1563 or 1292022.3.peg.1722.
- 2,5-Diamino-6-(ribosylamino)-4-(3H)-pyrimidinone 5-phosphate + H2O + H+ -> 5-Amino-6-(5-phosphoribosylamino)uracil + Ammonium in the cytosol. diaminohydroxyphosphoribosylaminopryrimidine deaminase (25drapp) (EC 3.5.4.26), encoded by 1292022.3.1723_2_5.peg.
- ATP + GTP -> AMP + Guanosine 3-diphosphate 5-triphosphate + H+ in the cytosol. GTP diphosphokinase (EC 2.7.6.5), encoded by g.31863.CDS.120.
- H2O + NMN -> phosphate + N-Ribosylnicotinamide in the cytosol. 5-Nucleotidase (dTMP) (EC 3.1.3.35, 3.1.3.5, 3.1.3.89), encoded by g.31863.CDS.674.